One subsystem of Eggerthella lenta DSM 2243 (maitevs/proyecto_redes), a genome-scale metabolic model of Eggerthella lenta DSM 2243: 4 reactions and 4 genes.
The model file names no subsystems; reactions are grouped by the subsystem or pathway that their identifiers have in BiGG, VMH, KEGG or MetaCyc, so a group may be only a fragment of its pathway.

- ATP-energy + H2O + L-methionine -> S-Adenosyl-L-methionine + phosphate + Diphosphate in the cytosol. Methionine Adenosyltransferase (EC 2.5.1.6), encoded by g.1738.peg.1540.
- Hydrosulfide + O-Succinyl-L-homoserine -> L-homocysteine + Succinate in the cytosol. O-succinylhomoserine lyase (H2S), irreversible (EC 2.5.1.-, 2.5.1.48), encoded by g.1738.peg.94.
- L-homocysteine + L-serine -> L-cystathionine + H2O in the cytosol. Cystathionine Beta-Synthase (EC 4.2.1.22), encoded by 479437.5.2357_5.peg.
- Acetyl-CoA + L-homoserine <-> O-Acetyl-L-homoserine + CoA in the cytosol. Homoserine O-trans-acetylase (EC 2.3.1.31), encoded by 479437.5.309.peg.

Genes: g.1738.peg.1540, g.1738.peg.94, 479437.5.2357_5.peg, 479437.5.309.peg

Subsystem: Methionine Metabolism